One subsystem of Path2Models BMID000000142548, a genome-scale metabolic model of Lactobacillus plantarum ZJ316: 1 reaction and 1 gene.
The model assigns no subsystems; reactions are grouped by the KEGG pathway of their KEGG reaction, so a group may be only a fragment of its pathway. Arrows are two-way because the pipeline did not curate directions.

reaction | equation | compartment | EC | gene rule | PMID
dTDPglucose 4,6-hydro-lyase | H2O + dTDP-4-dehydro-6-deoxy-alpha-D-glucose ⇌ dTDP-alpha-D-glucose | intracellular | 4.2.1.46 | zj316_1217 | -

Subsystem: Biosynthesis of vancomycin group antibiotics